One subsystem of Leptolyngbya_sp.O-77 (paromita98/RECONSTRUCTION-OF-GENOME-SCALE-METABOLIC-MODEL), a genome-scale metabolic model of an organism or community that the file does not name: 11 reactions and 1 gene.

1. Adenosine:phosphate alpha-D-ribosyltransferase, EC 2.4.2.1
   Phosphate + Adenosine <-> Adenine + Ribose 1-phosphate  (cytosol)
   Genes: NZ_AP017367_1_1898637_1899503

2. Deoxyadenosine:orthophosphate ribosyltransferase, EC 2.4.2.1
   Phosphate + Deoxyadenosine <-> Adenine + deoxyribose-1-phosphate  (cytosol)
   Genes: NZ_AP017367_1_1898637_1899503

3. Deoxyguanosine:orthophosphate ribosyltransferase, EC 2.4.2.1
   Phosphate + Deoxyguanosine <-> Guanine + deoxyribose-1-phosphate  (cytosol)
   Genes: NZ_AP017367_1_1898637_1899503

4. guanosine:phosphate alpha-D-ribosyltransferase, EC 2.4.2.1
   Phosphate + Guanosine <-> Ribose 1-phosphate + Guanine  (cytosol)
   Genes: NZ_AP017367_1_1898637_1899503

5. inosine:phosphate alpha-D-ribosyltransferase, EC 2.4.2.1
   Phosphate + Inosine <-> Ribose 1-phosphate + HYXN  (cytosol)
   Genes: NZ_AP017367_1_1898637_1899503

6. Deoxyinosine:orthophosphate ribosyltransferase, EC 2.4.2.1
   Phosphate + Deoxyinosine <-> HYXN + deoxyribose-1-phosphate  (cytosol)
   Genes: NZ_AP017367_1_1898637_1899503

7. deoxyuridine:orthophosphate 2-deoxy-D-ribosyltransferase, EC 2.4.2.1
   Phosphate + Deoxyuridine <-> Uracil + deoxyribose-1-phosphate  (cytosol)
   Genes: NZ_AP017367_1_1898637_1899503

8. purine-nucleoside:phosphate ribosyltransferase, EC 2.4.2.1
   Phosphate + Nebularine <-> Ribose 1-phosphate + Purine  (cytosol)
   Genes: NZ_AP017367_1_1898637_1899503

9. N-Ribosylnicotinamide:orthophosphate ribosyltransferase, EC 2.4.2.1
   Phosphate + N-Ribosylnicotinamide -> H+ + Ribose 1-phosphate + Nicotinamide  (cytosol)
   Genes: NZ_AP017367_1_1898637_1899503

10. Nicotinate D-ribonucleoside:orthophosphate ribosyltransferase, EC 2.4.2.1
   Phosphate + Nicotinate D-ribonucleoside -> H+ + Ribose 1-phosphate + Niacin  (cytosol)
   Genes: NZ_AP017367_1_1898637_1899503

11. Xanthosine:orthophosphate ribosyltransferase, EC 2.4.2.1
   Phosphate + Xanthosine -> Ribose 1-phosphate + XAN  (cytosol)
   Genes: NZ_AP017367_1_1898637_1899503

Subsystem: arsenic detoxification (mammals)